AAA028E20 (joshamilton/Hamilton_acI_2017): Pentose phosphate pathway
Organism: an organism or community that the file does not name
7 reactions and 7 genes.
The model file names no subsystems; reactions are grouped by the subsystem or pathway that their identifiers have in BiGG, VMH, KEGG or MetaCyc, so a group may be only a fragment of its pathway.

- D-Ribulose5-phosphate ⇌ D-Xylulose5-phosphate in the cytosol. D-Ribulose-5-phosphate 3-epimerase (EC 5.1.3.1), encoded by AAA028E20_CDS_1205.
- D-Ribose ⇌ ribose-5-phosphate in the cytosol. ATP:D-ribose 5-phosphotransferase (EC 2.7.1.15), encoded by AAA028E20_CDS_1095.
- ribose-5-phosphate ⇌ PRPP in the cytosol. ATP:D-ribose-5-phosphate pyrophosphotransferase (EC 2.7.6.1), encoded by AAA028E20_CDS_1354.
- deoxyribose-5-phosphate ⇌ Thyminose in the cytosol. Deoxyribokinase (EC 2.7.1.15), encoded by AAA028E20_CDS_1095.
- GLCN → 2-keto-3-deoxygluconate in the cytosol. D-gluconate hydro-lyase (EC 4.2.1.140, 4.2.1.39), encoded by AAA028E20_CDS_1599.
- 2-keto-3-deoxygluconate ⇌ 2-Keto-3-deoxy-6-phosphogluconate in the cytosol. ATP:2-dehydro-3-deoxy-D-gluconate 6-phosphotransferase (EC 2.7.1.178, 2.7.1.45), encoded by AAA028E20_CDS_1445.
- 2-Keto-3-deoxy-6-phosphogluconate ⇌ Pyruvate + Glyceraldehyde3-phosphate in the cytosol. 2-dehydro-3-deoxy-D-gluconate-6-phosphate (EC 4.1.2.-, 4.1.2.14), encoded by (AAA028E20_CDS_1589 or AAA028E20_CDS_1446) and (AAA028E20_CDS_1589 or AAA028E20_CDS_1446).